Brevibacterium casei S18 (Tharos-ux/miscoto_tp): genome-scale metabolic model of Brevibacterium casei S18
File Brevibacterium_casei.xml in the GitHub repository Tharos-ux/miscoto_tp.
This is a metabolism reconstruction of Brevibacterium casei S18
Version: 1.01 Date: 20/01/2017
Authors: Stefania Magnusdottir, Almut Heinken, Laura Kutt, Dmitry A. Ravcheev, Eugen Bauer, Alberto Noronha, Kacy Greenhalgh, Christian Jaeger, Joanna Baginska, Paul Wilmes, Ronan M.T. Fleming, and Ines Thiele.
PubSEED ID: Brevibacterium casei S18 (1229781.4) Draft reconstruction ID: kb_g_25726_model_gf Draft platform: Kbase Draft created: 04/15/16
PubSEED ID: Brevibacterium casei S18 (1229781.4)
Draft reconstruction ID: kb_g_25726_model_gf
This work is licensed under a Creative Commons Attribution-NonCommercial-NoDerivatives 4.0 International License.
When using this model in your research works, please cite: Magnusdottir et al., Generation of genome-scale metabolic reconstructions for 773 members of the human gut microbiota, Nat Biotechnol, 2016.

The model has 1429 reactions, 1224 metabolites and 916 genes. Metabolites by compartment: cytosol 1084, extracellular 140.

Subsystems (reactions, genes):
- Transport, extracellular: 166, 108
- Exchange/demand reaction: 147, 101
- Glycerophospholipid metabolism: 139, 24
- Fatty acid synthesis: 132, 33
- Nucleotide interconversion: 66, 42
- Valine, leucine, and isoleucine metabolism: 45, 48
- Cell wall biosynthesis: 31, 21
- Glycolysis/gluconeogenesis: 29, 44
- Lipopolysaccharide biosynthesis: 29, 1
- Folate metabolism: 27, 22
- Arginine and Proline Metabolism: 26, 31
- Methionine and cysteine metabolism: 25, 21
- Glycine, serine, alanine and threonine metabolism: 24, 41
- Citric acid cycle: 23, 27
- Fatty acid oxidation: 22, 17
- NAD metabolism: 21, 15
- Pentose phosphate pathway: 19, 16
- Peptide metabolism: 18, 6
- Terpenoid backbone biosynthesis: 18, 10
- Histidine metabolism: 17, 27
- Ubiquinone and other terpenoid-quinone biosynthesis: 16, 13
- Purine catabolism: 15, 18
- Pyruvate metabolism: 15, 25
- Vitamin B2 metabolism: 15, 18
- Pyrimidine synthesis: 15, 16
- Vitamin B6 metabolism: 14, 14
- Pyrimidine catabolism: 14, 9
- Lysine metabolism: 12, 10
- CoA synthesis: 12, 12
- Propanoate metabolism: 12, 20
- Tryptophan metabolism: 12, 15
- Vitamin B12 metabolism: 12, 6
- Aminosugar metabolism: 12, 13
- Phenylalanine metabolism: 12, 21
- Inositol phosphate metabolism: 11, 9
- Tyrosine metabolism: 11, 23
- Butanoate metabolism: 11, 19
- Glutamate metabolism: 11, 14
- Purine synthesis: 11, 11
- Thiamine metabolism: 11, 11
- Glyoxylate and dicarboxylate metabolism: 11, 20
- Alanine and aspartate metabolism: 10, 14
- Heme synthesis: 10, 10
- Energy metabolism: 9, 20
- Fructose and mannose metabolism: 9, 10
- Benzoate degradation: 7, 11
- Urea cycle: 7, 8
- beta-Alanine metabolism: 6, 13
- Pentose and glucuronate interconversions: 6, 7
- Biotin metabolism: 6, 6
- Sulfur metabolism: 6, 10
- Glutathione metabolism: 5, 8
- Oxidative phosphorylation: 5, 7
- Cholesterol metabolism: 5, 5
- Starch and sucrose metabolism: 5, 7
- Unassigned: 5, 4
- Nucleotide salvage pathway: 4, 4
- Reactions with no subsystem: 3, 5
- Nucleotide sugar metabolism: 3, 0
- Galactose metabolism: 3, 3
- Miscellaneous: 3, 4
- ROS detoxification: 3, 7
- Tetrahydrobiopterin metabolism: 2, 2
- Squalene and cholesterol synthesis: 2, 3
- Nitrogen metabolism: 2, 1
- Bile acid synthesis: 2, 7
- Selenoamino acid metabolism: 2, 3
- Others: 2, 2
- Aminobenzoate degradation: 1, 1
- tRNA Charging: 1, 1
- Biosynthesis of siderophore group nonribosomal peptides: 1, 2
- Taurine and hypotaurine metabolism: 1, 1
- Vitamin A metabolism: 1, 6
- Lipoate metabolism: 1, 2
- Steroid metabolism: 1, 1
- CoA catabolism: 1, 1

Biomass reaction biomass0: 35.5403 Water + 0.0030965 Nicotinamide adenine dinucleotide phosphate + 0.21909 L-glutamate(1-) + 40.1102 ATP + 0.0030965 2-Demethylmenaquinone 8 + 0.0030965 Nicotinamide adenine dinucleotide + 0.0030965 acyl carrier protein + 0.0030965 Coenzyme A + 0.0030965 Flavin adenine dinucleotide oxidized + 0.0030965 Thiamine diphosphate + 0.0030965 S-Adenosyl-L-methionine + 0.50987 Glycine + 0.13541 GTP + 0.21909 L-glutamine + 0.010211 dTTP + 0.084104 CTP + 0.010211 dATP + 0.021824 dCTP + 0.021824 dGTP + 0.0030965 Adenosylcobalamin + 0.20083 L-aspartate(1-) + 0.0030965 Putrescine + 0.0030965 10-Formyltetrahydrofolate + 0.0030965 5,6,7,8-Tetrahydrofolate + 0.42793 L-alanine + 0.079264 L-histidine + 0.37539 L-leucine + 0.21107 L-threonine + 0.0030965 Menaquinone 8 + 0.076146 L-cysteine + 0.2467 L-argininium(1+) + 0.20083 L-asparagine + 0.1278 L-methionine + 0.0030965 calcium(2+) + 0.0030965 Ubiquinone-8 + 0.0030965 potassium + 0.0030965 sulfate + 0.010648 Phosphatidylglycerol (dioctadecanoyl, n-C18:0) + 0.010648 cardiolipin (tetraoctadecanoyl, n-C18:0) + 0.010648 Phosphatidylglycerol (14-methyl-hexadecanoyl, anteiso-C17) + 0.010648 cardiolipin (14-methyl-hexadecanoyl, anteiso-C17) + 0.010648 Phosphatidylglycerol (15-methyl-hexadecanoyl, iso-C17) + 0.010648 cardiolipin (15-methyl-hexadecanoyl, iso-C17) + 0.0030965 Co2+ + 0.090832 UTP + 0.17946 L-serine + 0.0030965 Cu2+ + 0.28544 L-lysinium(1+) + 0.0030965 Fe2+ + 0.0030965 Protoheme + 0.0030965 Fe3+ + 0.0030965 Riboflavin + 0.0030965 Reduced glutathione + 0.15452 L-phenylalanine + 0.18435 L-proline + 0.12068 L-tyrosine + 0.025011 core oligosaccharide lipid A + 0.2418 L-isoleucine + 0.047202 L-tryptophan + 0.0030965 5-Methyltetrahydrofolate + 0.0030965 magnesium + 0.0030965 Mn2+ + 0.0030965 Pyridoxal 5'-phosphate + 0.025011 Undecaprenyl diphosphate + 0.025011 Peptidoglycan polymer (n subunits) + 0.010648 phosphatidylethanolamine (dioctadecanoyl, n-C18:0) + 0.010648 Phosphatidylethanolamine (14-methyl-hexadecanoyl, anteiso-C17) + 0.010648 Phosphatidylethanolamine (15-methyl-hexadecanoyl, iso-C17) + 0.0030965 Siroheme + 0.0030965 Spermidine + 0.35223 L-valine + 0.0030965 Zinc + DNA replication + Protein biosynthesis + 0.0030965 Chloride + RNA transcription => 40 proton + 39.9969 hydrogenphosphate + 40 ADP + 0.48459 Diphosphate + 0.0030965 apoprotein + 0.0030965 Cobinamide + Produced biomass + 0.0030965 5,6-Dimethylbenzimidazole + 0.025011 Peptidoglycan polymer (n-1 subunits)